Ubiquinone and other terpenoid-quinone biosynthesis in Streptococcus agalactiae serotype Ia (strain GD201008-001)
Subsystem of Path2Models BMID000000142526, a genome-scale metabolic model of Streptococcus agalactiae serotype Ia (strain GD201008-001). It holds 2 reactions and 1 gene.
The model assigns no subsystems; reactions are grouped by the KEGG pathway of their KEGG reaction, so a group may be only a fragment of its pathway. Arrows are two-way because the pipeline did not curate directions.

- 1,4-dihydroxy-2-naphthoate + all-trans-Octaprenyl diphosphate <=> diphosphate(3-) + CO(2) + 2-Demethylmenaquinone in the intracellular. all-trans-polyprenyl diphosphate:1,4-dihydroxy-2-naphthoate polyprenyltransferase (EC 2.5.1.74), encoded by A964_1649.
- 1,4-dihydroxy-2-naphthoate + Phytyl diphosphate <=> diphosphate(3-) + CO(2) + demethylphylloquinone in the intracellular. R06858 (EC 2.5.1.-), encoded by A964_1649.